Riboflavin metabolism in an organism or community that the file does not name
Subsystem of Model Exported from COBRA Toolbox (emilpaulitz/PCM), a genome-scale metabolic model of an organism or community that the file does not name. It holds 16 reactions and 5 genes.

1. FADH2:NADP+ oxidoreductase (reversible) (R09520_REV), EC 1.5.1.30, 1.5.1.45
   Nicotinamide adenine dinucleotide phosphate + FADH2 + 0.446876 prot_standard => Nicotinamide adenine dinucleotide phosphate - reduced + FAD; Flavin adenine dinucleotide + H+, proton  (chloroplast)
   Note: Added for modeling purpose. Some way of activating FAD must be present

2. FAD nucleotidohydrolase; 3.6.1.18 (R00160)
   H2O, water + FAD; Flavin adenine dinucleotide + 3.06131e-06 prot_G00590 => Adenosine 5-monophosphate + FMN; Riboflavin-5-phosphate + 2 H+, proton  (chloroplast)
   Genes: ATKyr_1_2G42480

3. FAD synthase; 2.7.7.2 (R00161)
   Adenosine 5-triphosphate + FMN; Riboflavin-5-phosphate + H+, proton + 0.446876 prot_standard => Diphosphate, Pyrophosphate + FAD; Flavin adenine dinucleotide  (chloroplast)

4. FADH2:NADP+ oxidoreductase (R09520), EC 1.5.1.30, 1.5.1.45
   Nicotinamide adenine dinucleotide phosphate - reduced + FAD; Flavin adenine dinucleotide + H+, proton + 0.446876 prot_standard => Nicotinamide adenine dinucleotide phosphate + FADH2  (chloroplast)
   Note: Added for modeling purpose. Some way of activating FAD must be present

5. GTP 7,8-8,9-dihydrolase (diphosphate-forming) (reversible) (R00425_REV), EC 3.5.4.25
   2 Orthophosphate + Formate + H+, proton + 2,5-Diamino-6-(5-phospho-D-ribosylamino)pyrimidin-4(3H)-one + 0.0316763 prot_G01539 => 4 H2O, water + Guanosine triphosphate  (chloroplast)
   Genes: ATKyr_1_5G62860

6. GTP 7,8-8,9-dihydrolase (diphosphate-forming) (R00425), EC 3.5.4.25
   4 H2O, water + Guanosine triphosphate + 0.0316763 prot_G01539 => 2 Orthophosphate + Formate + H+, proton + 2,5-Diamino-6-(5-phospho-D-ribosylamino)pyrimidin-4(3H)-one  (chloroplast)
   Genes: ATKyr_1_5G62860

7. riboflavin kinase; 2.7.1.26 (R00549)
   Adenosine 5-triphosphate + H+, proton + Riboflavin + 0.446876 prot_standard => Adenosine 5-diphosphate + FMN; Riboflavin-5-phosphate  (chloroplast)

8. aminodioxyphosphoribosylaminopyrimidine reductase; 1.1.1.193 (R03458)
   Nicotinamide adenine dinucleotide phosphate - reduced + H+, proton + 5-Amino-6-(5'-phosphoribosylamino)uracil + 1.67493 prot_G01080 => Nicotinamide adenine dinucleotide phosphate + 5-Amino-6-(5'-phospho-D-ribitylamino)uracil  (chloroplast)
   Genes: ATKyr_1_4G28330

9. 5-amino-6-(5-phospho-D-ribitylamino)uracil phosphohydrolase (R07280), EC 3.1.3.104
   H2O, water + 5-Amino-6-(5'-phospho-D-ribitylamino)uracil + 3.51756 prot_G01099 => Orthophosphate + 2 H+, proton + 5-Amino-6-(1-D-ribitylamino)uracil  (chloroplast)
   Genes: ATKyr_1_4G18880

10. diaminohydroxyphosphoribosylaminopyrimidine deaminase; 3.5.4.26 (R03459)
   H2O, water + H+, proton + 2,5-Diamino-6-(5-phospho-D-ribosylamino)pyrimidin-4(3H)-one + 2.45614 prot_G01080 => 5-Amino-6-(5'-phosphoribosylamino)uracil + Ammonia  (chloroplast)
   Genes: ATKyr_1_4G28330

11. lumazine synthase; 2.5.1.78 (reversible) (R04457_REV)
   2 H2O, water + Orthophosphate + 2 H+, proton + 6,7-Dimethyl-8-(D-ribityl)lumazine + 0.446876 prot_standard => 5-Amino-6-(1-D-ribitylamino)uracil + L-3,4-Dihydroxybutan-2-one 4-phosphate  (chloroplast)

12. lumazine synthase; 2.5.1.78 (R04457)
   5-Amino-6-(1-D-ribitylamino)uracil + L-3,4-Dihydroxybutan-2-one 4-phosphate + 0.446876 prot_standard => 2 H2O, water + Orthophosphate + 2 H+, proton + 6,7-Dimethyl-8-(D-ribityl)lumazine  (chloroplast)

13. 5-amino-6-(5-phospho-D-ribitylamino)uracil phosphohydrolase (reversible) (R07280_REV), EC 3.1.3.104
   Orthophosphate + 2 H+, proton + 5-Amino-6-(1-D-ribitylamino)uracil + 3.51756 prot_G01099 => H2O, water + 5-Amino-6-(5'-phospho-D-ribitylamino)uracil  (chloroplast)
   Genes: ATKyr_1_4G18880

14. D-ribulose 5-phosphate formate-lyase (L-3,4-dihydroxybutan-2-one 4-phosphate-forming) (R07281), EC 4.1.99.12
   H+, proton + Ribulose 5-phosphate + 1.95488 prot_G01539 => Formate + L-3,4-Dihydroxybutan-2-one 4-phosphate  (chloroplast)
   Genes: ATKyr_1_5G62860

15. riboflavin synthase; 2.5.1.9 (R00066)
   2 6,7-Dimethyl-8-(D-ribityl)lumazine + 249.053 prot_G00578 => Riboflavin + 5-Amino-6-(1-D-ribitylamino)uracil  (chloroplast)
   Genes: ATKyr_1_2G21970

16. riboflavin transporter (Tr_riboflav)
   Riboflavin [chloroplast] => Riboflavin [cytosol]
   Note: Riboflavin produced in chloroplasts and metabolized in plastid, cytosol, mitochondrion according to Sandoval et al 2008 ( 10.1074/jbc.M803416200 )

Genes: ATKyr_1_2G21970, ATKyr_1_2G42480, ATKyr_1_5G62860, ATKyr_1_4G28330, ATKyr_1_4G18880